Path2Models BMID000000140392: Glucosinolate biosynthesis
Organism: Desulfomicrobium baculatum (strain DSM 4028 / VKM B-1378)
3 reactions and 4 genes.
The model assigns no subsystems; reactions are grouped by the KEGG pathway of their KEGG reaction, so a group may be only a fragment of its pathway. Arrows are two-way because the pipeline did not curate directions.

1. L-Valine:2-oxoglutarate aminotransferase (MNXR32586_i), EC 2.6.1.42, 2.6.1.6
   3-methyl-2-oxobutanoate + L-glutamate <=> L-valine zwitterion + 2-oxoglutarate  (intracellular)
   Genes: Dbac_0193 or Dbac_1756 or MetaCyc_GI50_187_MONOMER or MetaCyc_GI50_197_MONOMER

2. L-Isoleucine:2-oxoglutarate aminotransferase (MNXR31743_i), EC 2.6.1.42, 2.6.1.67
   2-oxoglutarate + L-isoleucine zwitterion <=> (S)-3-methyl-2-oxovalerate + L-glutamate  (intracellular)
   Genes: Dbac_0193 or Dbac_1756 or MetaCyc_GI50_187_MONOMER or MetaCyc_GI50_197_MONOMER

3. L-Leucine:2-oxoglutarate aminotransferase (MNXR31792_i), EC 2.6.1.42, 2.6.1.6, 2.6.1.67
   4-methyl-2-oxopentanoate + L-glutamate <=> L-leucine zwitterion + 2-oxoglutarate  (intracellular)
   Genes: Dbac_0193 or Dbac_1756 or MetaCyc_GI50_187_MONOMER or MetaCyc_GI50_197_MONOMER